Prevotella_copri (ChildrenGutMicrobialGEMs): Reactions with no subsystem (part 2 of 2)
Organism: an organism that the file does not name
374 reactions.

- H+ + NADPH + 3-Oxooctodecanoyl-ACP <-> NADP + 3-Hydroxyoctodecanoyl-ACP in the cyrosol. 3-Hydroxyoctodecanoyl-ACP:NADP+ oxidoreductase (EC 1.1.1.0), no gene assigned.
- 4.5 H+ [cyrosol] + NADH [cyrosol] + Ubiquinone-8 [cyrosol] <-> NAD [cyrosol] + 3.5 H+ [extracellular] + Ubiquinol-8 [cyrosol]. NADH dehydrogenase (ubiquinone-8 & 3.5 protons) (EC 1.6.5.3), no gene assigned.
- H+ [extracellular] + L-Lysine [cyrosol] <-> H+ [cyrosol] + L-Lysine [extracellular]. LYSt3r, no gene assigned.
- S-Ribosylhomocysteine -> Homocysteine + 4-5-dihydroxy-2-3-pentanedione in the cyrosol. S-(5-deoxy-D-ribos-5-yl)-L-homocysteine homocysteine-lyase (EC 4.4.1.21), no gene assigned.
- Phosphoenolpyruvate [cyrosol] + Dulcose [extracellular] <-> Pyruvate [cyrosol] + Galactitol 1-phosphate [cyrosol]. Galactitol transport via PEP:Pyr PTS, no gene assigned.
- H+ + CO2 + Acetyl-CoA + Reducedferredoxin <-> CoA + Pyruvate + Oxidizedferredoxin in the cyrosol. rxn05938 (EC 1.2.7.1), no gene assigned.
- ALCTT + TPP <-> Pyruvate + 2-Hydroxyethyl-ThPP in the cyrosol. 2-Acetolactate pyruvate-lyase (carboxylating) (EC 2.2.1.6), no gene assigned.
- 2-Oxobutyrate + 2-Hydroxyethyl-ThPP <-> 2-Aceto-2-hydroxybutanoate + TPP in the cyrosol. (S)-2-Aceto-2-hydroxybutanoate pyruvate-lyase (carboxylating) (EC 2.2.1.6), no gene assigned.
- H+ + CO2 + Succinyl-CoA + Reducedferredoxin <-> CoA + 2-Oxoglutarate + Oxidizedferredoxin in the cyrosol. 2-oxoglutarate synthase (rev) (EC 1.2.7.3), no gene assigned.
- TTP + NAD <-> NADP + dTDP in the cyrosol. NAD kinase (dTTP) (EC 2.7.1.23), no gene assigned.
- H+ [extracellular] + Guanosine [extracellular] <-> H+ [cyrosol] + Guanosine [cyrosol]. Guanosine ion-coupled transport, no gene assigned.
- H+ [extracellular] + K+ [cyrosol] <-> H+ [cyrosol] + K+ [extracellular]. potassium transport out via proton antiport (EC 2.A.37.-.-), no gene assigned.
- H2S2O3 + trdrd + O-Acetyl-L-serine -> Acetate + trdox + Sulfite + L-Cysteine in the cyrosol. cysteine synthase (Thiosulfate) (EC 2.5.1.47), no gene assigned.
- 24 UDP-N-acetylglucosamine + Myristoyllipoteichoic acid (n=24), linked, unsubstituted <-> 24 UDP + Myristoyllipoteichoic acid (n=24), linked, N-acetyl-D-glucosamine in the cyrosol. myristoyl-lipoteichoic acid synthesis (n=24), linked, N-acetylglucosamine substituted (EC 2.7.8.-), no gene assigned.
- H+ + ATP + CoA + fa3 -> PPi + AMP + fa3coa in the cyrosol. FACOAL150(ISO) (EC 6.2.1.3), no gene assigned.
- 24 UDP-N-acetylglucosamine + Anteisoheptadecanoyllipoteichoic acid (n=24), linked, unsubstituted <-> 24 UDP + Anteisoheptadecanoyllipoteichoic acid (n=24), linked, N-acetyl-D-glucosamine in the cyrosol. anteisoheptadecanoyl-lipoteichoic acid synthesis (n=24), linked, N-acetylglucosamine substituted (EC 2.7.8.-), no gene assigned.
- H+ + NADH + trans-Octodec-2-enoyl-ACP -> NAD + Octodecanoyl-ACP in the cyrosol. trans-Octodec-2-enoyl-ACP:NAD+ oxidoreductase (A-specific) (EC 1.3.1.0), no gene assigned.
- Maltose + Amylotriose <-> D-Glucose + Maltotetraose in the cyrosol. Amylomaltase (maltotriose) (EC 2.4.1.25), no gene assigned.
- H2O + LACT <-> D-Glucose + Galactose in the cyrosol. Lactose galactohydrolase (EC 3.2.1.108), no gene assigned.
- Maltose + Maltohexaose <-> D-Glucose + Maltoheptaose in the cyrosol. Amylomaltase (maltohexaose) (EC 2.4.1.25), no gene assigned.
- Maltose + Maltotetraose <-> D-Glucose + Maltopentaose in the cyrosol. Amylomaltase (maltotetraose) (EC 2.4.1.25), no gene assigned.
- H2O + alpha-Methyl-D-glucoside <-> D-Glucose + Methanol in the cyrosol. beta-glucosidase (methyl-alpha-D-glucoside) (EC 3.2.1.21), no gene assigned.
- Maltose + Maltopentaose <-> D-Glucose + Maltohexaose in the cyrosol. Amylomaltase (maltopentaose) (EC 2.4.1.25), no gene assigned.
- H2O + beta-Methylglucoside <-> D-Glucose + Methanol in the cyrosol. beta-glucosidase (EC 3.2.1.21), no gene assigned.
- H2O + GTP -> H+ + Formate + 7,8-Dihydroneopterin 3'-triphosphate in the cyrosol. GTP 7,8-8,9-dihydrolase (EC 3.5.4.16), no gene assigned.
- ATP + Formate + GAR -> H+ + ADP + Phosphate + N-Formyl-GAR in the cyrosol. glycinamide ribonucleotide transformylase (EC 2.1.2.-), no gene assigned.
- H+ + Formate -> CO2 + H2 in the cyrosol. Formate-hydrogen lyase, encoded by unknown gene.
- 2 H+ [cyrosol] + Ubiquinone-8 [cyrosol] + H2 [cyrosol] -> 2 H+ [extracellular] + Ubiquinol-8 [cyrosol]. hydrogenase (ubiquinone-8: 2 protons) (EC 1.18.99.1), no gene assigned.
- 1-octadec-11-enoyl-sn-glycerol 3-phosphate + Octadecenoyl-ACP -> ACP + 1,2-dioctadec-11-enoyl-sn-glycerol 3-phosphate in the cyrosol. 1-octadec-7-enoyl-sn-glycerol 3-phosphate O-acyltransferase (n-C18:1) (EC 2.3.1.51), no gene assigned.
- CTP + 1,2-dioctadec-11-enoyl-sn-glycerol 3-phosphate <-> PPi + CDP-1,2-dioctadec-11-enoylglycerol in the cyrosol. CDP-diacylglycerol synthetase (n-C18:1) (EC 2.7.7.41), no gene assigned.
- Glycerol-3-phosphate + CDP-1,2-dioctadec-11-enoylglycerol <-> CMP + Phosphatidylglycerophosphate dioctadec-11-enoyl in the cyrosol. Phosphatidylglycerol synthase (n-C18:1) (EC 2.7.8.5), no gene assigned.
- H2O + Phosphatidylglycerophosphate dioctadec-11-enoyl -> H+ + Phosphate + Phosphatidylglycerol dioctadec-11-enoyl in the cyrosol. phosphatidylglycerol phosphate phosphatase (n-C18:1) (EC 3.1.3.27), no gene assigned.
- L-Serine + CDP-1,2-dioctadec-11-enoylglycerol -> H+ + CMP + phosphatidylserine dioctadec-11-enoyl in the cyrosol. Phosphatidylserine syntase (n-C18:1) (EC 2.7.8.8), no gene assigned.
- 2 H+ + phosphatidylserine dioctadec-11-enoyl <-> CO2 + phosphatidylethanolamine dioctadec-11-enoyl in the cyrosol. Phosphatidylserine decarboxylase (n-C18:1) (EC 4.1.1.65), no gene assigned.
- Ubiquinone-8 + FADH2 -> Ubiquinol-8 + FAD in the cyrosol. succinate dehyrdogenase, no gene assigned.
- H+ [extracellular] + XAN [extracellular] <-> H+ [cyrosol] + XAN [cyrosol]. Xanthine ion-coupled transport (EC 2.A.40.-.-), no gene assigned.
- NADP + Protein dithiol <-> H+ + NADPH + Protein disulfide in the cyrosol. NADPH:protein-disulfide oxidoreductase (EC 1.8.1.8), no gene assigned.
- H+ [extracellular] + Deoxyinosine [extracellular] <-> H+ [cyrosol] + Deoxyinosine [cyrosol]. deoxyinosine transport in via proton symport, no gene assigned.
- 2.5 H+ [cyrosol] + 0.5 O2 [cyrosol] + Ubiquinol-8 [cyrosol] -> H2O [cyrosol] + 2.5 H+ [extracellular] + Ubiquinone-8 [cyrosol]. cytochrome oxidase bo3 (ubiquinol-8: 2.5 protons), no gene assigned.
- H+ [extracellular] + Deoxyadenosine [extracellular] <-> H+ [cyrosol] + Deoxyadenosine [cyrosol]. DADNt2, no gene assigned.
- ALCTT <-> 2-Oxo-3-hydroxyisovalerate in the cyrosol. 2-Acetolactate methylmutase (EC 1.1.1.86), no gene assigned.
- 24 UDP-N-acetylglucosamine + Isohexadecanoyllipoteichoic acid (n=24), linked, unsubstituted <-> 24 UDP + Isohexadecanoyllipoteichoic acid (n=24), linked, N-acetyl-D-glucosamine in the cyrosol. isohexadecanoyl-lipoteichoic acid synthesis (n=24), linked, N-acetylglucosamine substituted (EC 2.7.8.-), no gene assigned.
- 24 UDP-N-acetylglucosamine + Stearoyllipoteichoic acid (n=24), linked, unsubstituted <-> 24 UDP + Stearoyllipoteichoic acid (n=24), linked, N-acetyl-D-glucosamine in the cyrosol. stearoyl-lipoteichoic acid synthesis (n=24), linked, N-acetylglucosamine substituted (EC 2.7.8.-), no gene assigned.
- H+ + ATP + CoA + fa6 -> PPi + AMP + fa6coa in the cyrosol. FACOAL160(ISO) (EC 6.2.1.3), no gene assigned.
- H+ [extracellular] + chromate [cyrosol] <-> H+ [cyrosol] + chromate [extracellular]. chromate transport out via proton antiport (EC 2.A.51.-.-), no gene assigned.
- Isopentenyldiphosphate + Geranylgeranyl diphosphate -> PPi + pendp in the cyrosol. GGTT (EC 2.5.1.81), no gene assigned.
- Isopentenyldiphosphate + pendp -> PPi + all-trans-Hexaprenyl diphosphate in the cyrosol. PPTT (EC 2.5.1.-), no gene assigned.
- Isopentenyldiphosphate + all-trans-Hexaprenyl diphosphate -> all-trans-Heptaprenyl diphosphate + PPi in the cyrosol. trans-hexaprenyltranstransferase (EC 2.5.1.-), no gene assigned.
- Isopentenyldiphosphate + all-trans-Heptaprenyl diphosphate -> Farnesylfarnesylgeraniol + PPi in the cyrosol. rxn12008 (EC 2.5.1.-), no gene assigned.
- Farnesylfarnesylgeraniol + H+ + 1-4-Dihydroxy-2-naphthoate -> PPi + CO2 + 2-Demethylmenaquinol 8 in the cyrosol. 1,4-dihydroxy-2-naphthoate octaprenyltransferase (EC 2.5.1.74), encoded by unknown gene.
- Fumarate + 2-Demethylmenaquinol 8 <-> Succinate + 2-Demethylmenaquinone 8 in the cyrosol. fumarate reductase (EC 1.3.99.1), no gene assigned.
- Fumarate + Menaquinol 8 <-> Succinate + Menaquinone 8 in the cyrosol. fumarate reductase (EC 1.3.99.1), no gene assigned.
- Succinate + Ubiquinone-8 <-> Fumarate + Ubiquinol-8 in the cyrosol. succinate dehydrogenase (irreversible) (EC 1.3.5.1), no gene assigned.
- 3 Fumarate + ProtoporphyrinogenIX -> 3 Succinate + Protoporphyrin in the cyrosol. protoporphyrinogen oxidase (anaerobic) (EC 1.3.3.4), encoded by unknown gene.
- H+ + Menaquinone 8 + NADH -> Menaquinol 8 + NAD in the cyrosol. NADH dehydrogenase (menaquinone-8 & 0 protons) (EC 1.6.5.3), no gene assigned.
- 2 H+ [cyrosol] + Menaquinol 8 [cyrosol] + 0.5 O2 [cyrosol] -> H2O [cyrosol] + Menaquinone 8 [cyrosol] + 2 H+ [extracellular]. cytochrome oxidase bd (menaquinol-8: 2 protons), no gene assigned.
- Menaquinone 8 + S-Dihydroorotate -> Menaquinol 8 + Orotate in the cyrosol. dihydroorotic acid (menaquinone-8) (EC 1.3.3.1), no gene assigned.
- H+ + NADH + 2-Demethylmenaquinone 8 -> NAD + 2-Demethylmenaquinol 8 in the cyrosol. NADH dehydrogenase (demethylmenaquinone-8 & 0 protons) (EC 1.6.5.2), no gene assigned.
- 2-Demethylmenaquinone 8 + S-Adenosyl-L-methionine -> H+ + Menaquinone 8 + S-Adenosyl-homocysteine in the cyrosol. S-adenosylmethione:2-demethylmenaquinone methyltransferase, encoded by unknown gene.
- D-Arabinose5-phosphate <-> D-Ribulose5-phosphate in the cyrosol. D-Arabinose-5-phosphate ketol-isomerase (EC 5.3.1.13), no gene assigned.
- trdrd + H2O2 -> trdox + 2 H2O in the cyrosol. hydrogen peroxide reductase (thioredoxin) (EC 1.11.1.-), no gene assigned.
- H+ [cyrosol] + Phosphate [cyrosol] -> H+ [extracellular] + Phosphate [extracellular]. PIt6 (EC 2.A.20.-.-), no gene assigned.
- H+ [extracellular] + Xylose [extracellular] <-> H+ [cyrosol] + Xylose [cyrosol]. D-xylose transport in via proton symport, no gene assigned.
- 1-hexadecanoyl-sn-glycerol 3-phosphate + Palmitoyl-ACP -> ACP + 1,2-dihexadecanoyl-sn-glycerol 3-phosphate in the cyrosol. 1-hexadecanoyl-sn-glycerol 3-phosphate O-acyltransferase (n-C16:0) (EC 2.3.1.51), no gene assigned.
- H+ + NADH + 12-methyl-trans-tridec-2-enoyl-ACP -> NAD + 12-methyl-tridecanoyl-ACP in the cyrosol. 12-methyl-trans-tridec-2-enoyl-ACP:NAD+ oxidoreductase (A-specific) (EC 1.3.1.0), no gene assigned.
- H+ + Malonyl-acyl-carrierprotein- + 12-methyl-tridecanoyl-ACP -> CO2 + ACP + 14-methyl-3-oxo-pentadecanoyl-ACP in the cyrosol. 12-methyl-tridecanoyl-ACP:malonyl-[acyl-carrier-protein] C-acyltransferase (decarboxylating) (EC 2.3.1.0), no gene assigned.
- H+ + NADPH + 14-methyl-3-oxo-pentadecanoyl-ACP <-> NADP + 14-methyl-3-hydroxy-pentadecanoyl-ACP in the cyrosol. 14-methyl-3-oxo-pentadecanoyl-ACP:NADP+ oxidoreductase (EC 1.1.1.0), no gene assigned.
- 3 Na+ [extracellular] + Phosphate [extracellular] <-> Phosphate [cyrosol] + 3 Na+ [cyrosol]. PIt8 (EC 2.A.58.-.-), no gene assigned.
- H+ + ATP + CoA + fa11 -> PPi + AMP + fa11coa in the cyrosol. FACOAL170(ISO) (EC 6.2.1.3), no gene assigned.
- NH3 [extracellular] <-> NH3 [cyrosol]. Ammonia transport via diffusion, no gene assigned.
- H+ [extracellular] + HYXN [extracellular] <-> H+ [cyrosol] + HYXN [cyrosol]. Hypoxanthine ion-coupled transport, no gene assigned.
- ADP [cyrosol] + Phosphate [cyrosol] + 4 H+ [extracellular] <-> 3 H+ [cyrosol] + ATP [cyrosol] + H2O [cyrosol]. ATP synthase (four protons for one ATP) (EC 3.6.3.14), no gene assigned.
- ATP + Sedoheptulose7-phosphate <-> ADP + Sedoheptulose 1,7-bisphosphate in the cyrosol. ATP:Sedoheptulose 7-phosphate 1-phosphotransferase (EC 2.7.1.11), no gene assigned.
- ATP [cyrosol] + H2O [cyrosol] + Fe2+ [extracellular] -> H+ [cyrosol] + ADP [cyrosol] + Phosphate [cyrosol] + Fe2+ [cyrosol]. iron (II) transport via ABC system, no gene assigned.
- H+ + NADH + 4-methyl-trans-pent-2-enoyl-ACP -> NAD + 4-methyl-pentanoyl-ACP in the cyrosol. 4-methyl-trans-pent-2-enoyl-ACP:NAD+ oxidoreductase (A-specific) (EC 1.3.1.0), no gene assigned.
- H+ + Malonyl-acyl-carrierprotein- + 4-methyl-pentanoyl-ACP -> CO2 + ACP + 6-methyl-3-oxo-heptanoyl-ACP in the cyrosol. 4-methyl-pentanoyl-ACP:malonyl-[acyl-carrier-protein] C-acyltransferase (decarboxylating) (EC 2.3.1.0), no gene assigned.
- H+ + NADPH + 6-methyl-3-oxo-heptanoyl-ACP <-> NADP + 6-methyl-3-hydroxy-heptanoyl-ACP in the cyrosol. 6-methyl-3-oxo-heptanoyl-ACP:NADP+ oxidoreductase (EC 1.1.1.0), no gene assigned.
- H+ [extracellular] + Cytidine [extracellular] <-> H+ [cyrosol] + Cytidine [cyrosol]. Cytidine ion-coupled transport, no gene assigned.
- H+ + ATP + CoA + fa1 -> PPi + AMP + fa1coa in the cyrosol. FACOAL140(ISO) (EC 6.2.1.3), no gene assigned.
- H+ [extracellular] + Deoxyguanosine [extracellular] <-> H+ [cyrosol] + Deoxyguanosine [cyrosol]. deoxyguanosine transport in via proton symport, no gene assigned.
- Cl- [extracellular] <-> Cl- [cyrosol]. chlorideion transport out via diffusion, no gene assigned.
- H+ + NADH + Ubiquinone-8 -> NAD + Ubiquinol-8 in the cyrosol. NADH dehydrogenase (ubiquinone-8 ) (EC 1.6.5.3), no gene assigned.
- H+ + NADH + 6-methyl-trans-hept-2-enoyl-ACP -> NAD + 6-methyl-heptanoyl-ACP in the cyrosol. 6-methyl-trans-hept-2-enoyl-ACP:NAD+ oxidoreductase (A-specific) (EC 1.3.1.0), no gene assigned.
- H+ + Malonyl-acyl-carrierprotein- + 6-methyl-heptanoyl-ACP -> CO2 + ACP + 8-methyl-3-oxo-nonanoyl-ACP in the cyrosol. 6-methyl-heptanoyl-ACP:malonyl-[acyl-carrier-protein] C-acyltransferase (decarboxylating) (EC 2.3.1.0), no gene assigned.
- H+ + NADPH + 8-methyl-3-oxo-nonanoyl-ACP <-> NADP + 8-methyl-3-hydroxy-nonanoyl-ACP in the cyrosol. 8-methyl-3-oxo-nonanoyl-ACP:NADP+ oxidoreductase (EC 1.1.1.0), no gene assigned.
- 2 H2O + Arabinan -> 3 L-Arabinose in the cyrosol. alpha-N-arabinofuranosidase (EC 3.2.1.55), no gene assigned.
- H+ [extracellular] + Glucuronate [extracellular] <-> H+ [cyrosol] + Glucuronate [cyrosol]. glucuronate transport in via proton symport (EC 2.A.1.14.-), no gene assigned.
- H+ + 2-C-methyl-D-erythritol2-4-cyclodiphosphate + NADH -> H2O + NAD + 1-Hydroxy-2-methyl-2-butenyl 4-diphosphate in the cyrosol. MECDPDH, no gene assigned.
- ATP [cyrosol] + H2O [cyrosol] + Zn2+ [extracellular] -> H+ [cyrosol] + ADP [cyrosol] + Phosphate [cyrosol] + Zn2+ [cyrosol]. Zinc-ABC transport (EC 3.A.1.15.-, 7.2.2.s), no gene assigned.
- H+ [extracellular] + Uridine [extracellular] <-> H+ [cyrosol] + Uridine [cyrosol]. Uridine ion-coupled transport, no gene assigned.
- dATP + GMP <-> GDP + dADP in the cyrosol. guanylate kinase (GMP:dATP) (EC 2.7.4.8), no gene assigned.
- PPi [cyrosol] + H+ [cyrosol] -> H+ [extracellular] + PPi [extracellular]. phosphate ABC transporter permease protein, no gene assigned.
- H+ + ATP + CoA + fa4 -> PPi + AMP + fa4coa in the cyrosol. FACOAL150(anteiso) (EC 6.2.1.3), no gene assigned.
- ATP + D-Fructose <-> ADP + D-fructose-6-phosphate in the cyrosol. ATP:D-fructose 6-phosphotransferase (EC 2.7.1.1), no gene assigned.
- D-glucose-6-phosphate <-> D-fructose-6-phosphate in the cyrosol. D-Glucose-6-phosphate ketol-isomerase (EC 5.3.1.9), no gene assigned.
- 24 UDP-N-acetylglucosamine + Palmitoyllipoteichoic acid (n=24), linked, unsubstituted <-> 24 UDP + Palmitoyllipoteichoic acid (n=24), linked, N-acetyl-D-glucosamine in the cyrosol. palmitoyl-lipoteichoic acid synthesis (n=24), linked, N-acetylglucosamine substituted (EC 2.7.8.-), no gene assigned.
- Hexadecenoyl-ACP + 1-hexadec-9-enoyl-sn-glycerol 3-phosphate -> ACP + 1,2-dihexadec-9-enoyl-sn-glycerol 3-phosphate in the cyrosol. 1-hexadec-7-enoyl-sn-glycerol 3-phosphate O-acyltransferase (n-C16:1) (EC 2.3.1.51), no gene assigned.
- CTP + 1,2-dihexadec-9-enoyl-sn-glycerol 3-phosphate <-> PPi + CDP-1,2-dihexadec-9-enoylglycerol in the cyrosol. CDP-diacylglycerol synthetase (n-C16:1) (EC 2.7.7.41), no gene assigned.
- Glycerol-3-phosphate + CDP-1,2-dihexadec-9-enoylglycerol <-> CMP + Phosphatidylglycerophosphate dihexadec-9-enoyl in the cyrosol. Phosphatidylglycerol synthase (n-C16:1) (EC 2.7.8.5), no gene assigned.
- H2O + Phosphatidylglycerophosphate dihexadec-9-enoyl -> H+ + Phosphate + Phosphatidylglycerol dihexadec-9-enoyl in the cyrosol. phosphatidylglycerol phosphate phosphatase (n-C16:1) (EC 3.1.3.27), no gene assigned.
- L-Serine + CDP-1,2-dihexadec-9-enoylglycerol -> H+ + CMP + phosphatidylserine dihexadec-9-enoyl in the cyrosol. Phosphatidylserine syntase (n-C16:1) (EC 2.7.8.8), no gene assigned.
- 2 H+ + phosphatidylserine dihexadec-9-enoyl <-> CO2 + phosphatidylethanolamine dihexadec-9enoyl in the cyrosol. Phosphatidylserine decarboxylase (n-C16:1) (EC 4.1.1.65), no gene assigned.
- H+ [extracellular] + Thymidine [extracellular] <-> H+ [cyrosol] + Thymidine [cyrosol]. Thymidine ion-coupled transport, no gene assigned.
- H+ + AMP + Triphosphate <-> PPi + ADP in the cyrosol. adenylate kinase (Inorganic triphosphate) (EC 2.7.4.3), no gene assigned.
- K+ [extracellular] <-> K+ [cyrosol]. Potassium uptake (EC 1.A.1.-.-), no gene assigned.
- H+ + H2CO3 <-> CO2 + H2O in the cyrosol. Carbonic acid hydro-lyase (EC 4.2.1.1), no gene assigned.
- 24 UDP-N-acetylglucosamine + Isotetradecanoyllipoteichoic acid (n=24), linked, unsubstituted <-> 24 UDP + Isotetradecanoyllipoteichoic acid (n=24), linked, N-acetyl-D-glucosamine in the cyrosol. isotetradecanoyl-lipoteichoic acid synthesis (n=24), linked, N-acetylglucosamine substituted (EC 2.7.8.-), no gene assigned.
- Inositol 1-phosphate <-> D-glucose-6-phosphate in the cyrosol. 1L-myo-Inositol-1-phosphate lyase (isomerizing) (EC 5.5.1.4), no gene assigned.
- H+ + ATP + CoA + fa12 -> PPi + fa12coa + AMP in the cyrosol. FACOAL170(anteiso) (EC 6.2.1.3), no gene assigned.
- ATP [cyrosol] + H2O [cyrosol] + Cd2+ [cyrosol] -> H+ [cyrosol] + ADP [cyrosol] + Phosphate [cyrosol] + Cd2+ [extracellular]. cadmium transport out via ABC system (EC 3.6.3.3), no gene assigned.
- Ubiquinone-8 + S-Dihydroorotate -> Ubiquinol-8 + Orotate in the cyrosol. dihydoorotic acid dehydrogenase (quinone8) (EC 1.3.3.1), no gene assigned.
- ATP [cyrosol] + H2O [cyrosol] + Hg2+ [cyrosol] -> H+ [cyrosol] + ADP [cyrosol] + Phosphate [cyrosol] + Hg2+ [extracellular]. Mercury (Hg+2) ABC transporter, no gene assigned.
- 24 UDP-N-acetylglucosamine + Isoheptadecanoyllipoteichoic acid (n=24), linked, unsubstituted <-> 24 UDP + Isoheptadecanoyllipoteichoic acid (n=24), linked, N-acetyl-D-glucosamine in the cyrosol. isoheptadecanoyl-lipoteichoic acid synthesis (n=24), linked, N-acetylglucosamine substituted (EC 2.7.8.-), no gene assigned.
- H+ [extracellular] + Sulfate [extracellular] <-> H+ [cyrosol] + Sulfate [cyrosol]. sulfate transport in via proton symport (EC 2.A.53.-.-), no gene assigned.
- H+ [extracellular] + D-Galacturonate [extracellular] <-> H+ [cyrosol] + D-Galacturonate [cyrosol]. galacturonate transport in via proton symport (EC 2.A.1.14.-), no gene assigned.
- H+ [extracellular] + L-Lactate [extracellular] <-> H+ [cyrosol] + L-Lactate [cyrosol]. L-lactate reversible transport via proton symport, no gene assigned.
- H+ + Phosphate + Glycogen <-> Glucose-1-phosphate + glycogen(n-1) in the cyrosol. cpd00155 phosphorylase (EC 2.4.1.1), no gene assigned.
- H+ [extracellular] + Deoxyuridine [extracellular] <-> H+ [cyrosol] + Deoxyuridine [cyrosol]. deoxyuridine transport in via proton symport, no gene assigned.
- ATP [cyrosol] + H2O [cyrosol] + Cbl [extracellular] -> H+ [cyrosol] + ADP [cyrosol] + Phosphate [cyrosol] + Cbl [cyrosol]. Cob(1)alamin transport via ABC system (EC 3.6.3.33), no gene assigned.
- H2O + gly-pro-L -> Glycine + H+ + L-Proline in the cyrosol. aminopeptidase, no gene assigned.
- H2O + Ala-Leu -> L-Alanine + L-Leucine in the cyrosol. aminopeptidase (EC 3.4.13.18), no gene assigned.
- H+ + NADH + 8-methyl-trans-non-2-enoyl-ACP -> NAD + 8-methyl-nonanoyl-ACP in the cyrosol. 8-methyl-trans-non-2-enoyl-ACP:NAD+ oxidoreductase (A-specific) (EC 1.3.1.0), no gene assigned.
- H+ + Malonyl-acyl-carrierprotein- + 8-methyl-nonanoyl-ACP -> CO2 + ACP + 10-methyl-3-oxo-undecanoyl-ACP in the cyrosol. 8-methyl-nonanoyl-ACP:malonyl-[acyl-carrier-protein] C-acyltransferase (decarboxylating) (EC 2.3.1.0), no gene assigned.
- H+ + NADPH + 10-methyl-3-oxo-undecanoyl-ACP <-> NADP + 10-methyl-3-hydroxy-undecanoyl-ACP in the cyrosol. 10-methyl-3-oxo-undecanoyl-ACP:NADP+ oxidoreductase (EC 1.1.1.0), no gene assigned.
- H+ [cyrosol] + Na+ [extracellular] <-> Na+ [cyrosol] + H+ [extracellular]. Proton sodium antiport, no gene assigned.
- Tetradecenoyl-ACP + 1-tetradec-7-enoyl-sn-glycerol 3-phosphate -> ACP + 1,2-ditetradec-7-enoyl-sn-glycerol 3-phosphate in the cyrosol. 1-tetradec-7-enoyl-sn-glycerol 3-phosphate O-acyltransferase (n-C14:1) (EC 2.3.1.51), no gene assigned.
- CTP + 1,2-ditetradec-7-enoyl-sn-glycerol 3-phosphate <-> PPi + CDP-1,2-ditetradec-7-enoylglycerol in the cyrosol. CDP-diacylglycerol synthetase (n-C14:1) (EC 2.7.7.41), no gene assigned.
- L-Serine + CDP-1,2-ditetradec-7-enoylglycerol -> H+ + CMP + phosphatidylserine ditetradec-7-enoyl in the cyrosol. Phosphatidylserine syntase (n-C14:1) (EC 2.7.8.8), no gene assigned.
- 2 H+ + phosphatidylserine ditetradec-7-enoyl <-> CO2 + phosphatidylethanolamine ditetradec-7-enoyl in the cyrosol. Phosphatidylserine decarboxylase (n-C14:1) (EC 4.1.1.65), no gene assigned.
- Glycerol-3-phosphate + CDP-1,2-ditetradec-7-enoylglycerol <-> CMP + Phosphatidylglycerophosphate ditetradec-7-enoyl in the cyrosol. Phosphatidylglycerol synthase (n-C14:1) (EC 2.7.8.5), no gene assigned.
- H2O + Phosphatidylglycerophosphate ditetradec-7-enoyl -> H+ + Phosphate + Phosphatidylglycerol ditetradec-7-enoyl in the cyrosol. phosphatidylglycerol phosphate phosphatase (n-C14:1) (EC 3.1.3.27), no gene assigned.
- H+ + ATP + CoA + octadecenoate -> PPi + AMP + Octadecenoyl-CoA in the cyrosol. fatty-acid--CoA ligase (octadecenoate) (EC 6.2.1.3), no gene assigned.
- 24 UDP-N-acetylglucosamine + Anteisopentadecanoyllipoteichoic acid (n=24), linked, unsubstituted <-> 24 UDP + Anteisopentadecanoyllipoteichoic acid (n=24), linked, N-acetyl-D-glucosamine in the cyrosol. anteisopentadecanoyl-lipoteichoic acid synthesis (n=24), linked, N-acetylglucosamine substituted (EC 2.7.8.-), no gene assigned.
- H2O + Glycerone-phosphate -> H+ + Phosphate + Glycerone in the cyrosol. Glycerone phosphate phosphohydrolase (alkaline optimum) (EC 3.1.3.1), no gene assigned.
- trdrd + APS -> trdox + Sulfite + AMP in the cyrosol. APSPTi (EC 1.8.4.10), no gene assigned.
- ATP [cyrosol] + H2O [cyrosol] + Pb [cyrosol] -> H+ [cyrosol] + ADP [cyrosol] + Phosphate [cyrosol] + Pb [extracellular]. Lead (Pb+2) ABC transporter, no gene assigned.
- H+ [extracellular] + Adenosine [extracellular] <-> H+ [cyrosol] + Adenosine [cyrosol]. ADNt2r, no gene assigned.
- H+ + NADH + 14-methyl-trans-pentadec-2-enoyl-ACP -> NAD + 14-methyl-pentadecanoyl-ACP in the cyrosol. 14-methyl-trans-pentadec-2-enoyl-ACP:NAD+ oxidoreductase (A-specific) (EC 1.3.1.0), no gene assigned.
- UDP-N-acetylglucosamine + Undecaprenylphosphate <-> Undecaprenyl diphospho N-acetyl-glucosamine + UMP in the cyrosol. UDP-N-acetylglucosamine:undecaprenylphosphate N-acetylglucosamine -1-phosphate transferase (EC 2.7.8.33), no gene assigned.
- Undecaprenyl diphospho N-acetyl-glucosamine + UDP-N-acetyl-D-mannosamine <-> N-Acetyl-beta-D-mannosaminyl-1,4-N-acetyl-D- glucosaminyldiphosphoundecaprenol + UDP in the cyrosol. UDP-N-acetyl-D-mannosamine:N-acetyl-beta-D- (EC 2.4.1.187), no gene assigned.
- 1-tetradecanoyl-sn-glycerol 3-phosphate + Myristoyl-ACP -> ACP + 1,2-ditetradecanoyl-sn-glycerol 3-phosphate in the cyrosol. 1-tetradecanoyl-sn-glycerol 3-phosphate O-acyltransferase (n-C14:0) (EC 2.3.1.51), no gene assigned.
- Isopentenyldiphosphate + Farnesyldiphosphate -> PPi + trans,trans,cis-Geranylgeranyl diphosphate in the cyrosol. Farnesyl diphosphate:Isopentenyl diphosphate farnesyl transferase (EC 2.5.1.-), no gene assigned.
- Urea [extracellular] <-> Urea [cyrosol]. Urea transport via facilitate diffusion, encoded by unknown gene.
- H+ + ATP + CoA + hexadecenoate -> PPi + AMP + Hexadecenoyl-CoA in the cyrosol. fatty-acid--CoA ligase (hexadecenoate), peroxisomal (EC 6.2.1.3), no gene assigned.
- ATP [cyrosol] + H2O [cyrosol] + Vitamin B12r [extracellular] -> H+ [cyrosol] + ADP [cyrosol] + Phosphate [cyrosol] + Vitamin B12r [cyrosol]. Cobalamin uptake in via ABC transport (EC 3.6.3.33), no gene assigned.
- 24 UDP-N-acetylglucosamine + Isopentadecanoyllipoteichoic acid (n=24), linked, unsubstituted <-> 24 UDP + Isopentadecanoyllipoteichoic acid (n=24), linked, N-acetyl-D-glucosamine in the cyrosol. isopentadecanoyl-lipoteichoic acid synthesis (n=24), linked, N-acetylglucosamine substituted (EC 2.7.8.-), no gene assigned.
- Succinylbenzoyl-CoA -> CoA + 1-4-Dihydroxy-2-naphthoate in the cyrosol. O-Succinylbenzoyl-CoA 1,4-dihydroxy-2-naphthoate-lyase (EC 4.1.3.36), no gene assigned.
- H+ [extracellular] + Deoxycytidine [extracellular] <-> H+ [cyrosol] + Deoxycytidine [cyrosol]. Deoxycytidine ion-coupled transport, no gene assigned.
- ATP [cyrosol] + H2O [cyrosol] + Mg [extracellular] -> H+ [cyrosol] + ADP [cyrosol] + Phosphate [cyrosol] + Mg [cyrosol]. magnesium transport via ABC system (EC 3.6.3.2), encoded by unknown gene.
- ATP [cyrosol] + H2O [cyrosol] + fe3 [extracellular] -> H+ [cyrosol] + ADP [cyrosol] + Phosphate [cyrosol] + fe3 [cyrosol]. Fe3+-ABC transport (EC 3.6.3.30), encoded by unknown gene.
- H2O + 5-Hydroxyisourate -> CO2 + (R)-Allantoin in the cyrosol. rxn04132, encoded by unknown gene.
- H2O + 5-Hydroxyisourate -> CO2 + Allantoin in the cyrosol. rxn04133, encoded by unknown gene.
- H2O [cyrosol] -> H2O [extracellular]. H2Ot5, encoded by unknown gene.
- CO2 [extracellular] <-> CO2 [cyrosol]. CO2 transport via diffusion, encoded by unknown gene.
- O2 [extracellular] <-> O2 [cyrosol]. O2 transport via diffusion, encoded by unknown gene.
- H+ + L-2-Amino-acetoacetate -> CO2 + Aminoacetone in the cyrosol. L-2-amino-3-oxobutanoate decarboxylation (spontaneous), encoded by unknown gene.
- H+ [extracellular] + L-Leucine [extracellular] -> H+ [cyrosol] + L-Leucine [cyrosol]. Branched chain amino acid:H+ symporter (Leucine), encoded by unknown gene.
- O2 + 2-Octaprenyl-6-methoxyphenol -> H2O + 2-Octaprenyl-6-methoxy-1,4-benzoquinone in the cyrosol. 2-octaprenyl-6-methoxyphenol hydroxylase, encoded by unknown gene.
- CoA + NAD + 3MOP -> CO2 + NADH + 2-Methylbutyryl-CoA in the cyrosol. (S)-3-methyl-2-oxopentanoate:NAD+ 2-oxidoreductase (EC 1.2.1.25), encoded by unknown gene.
- H+ [extracellular] + L-Arginine [extracellular] -> H+ [cyrosol] + L-Arginine [cyrosol]. ARGt2, encoded by unknown gene.
- ddca [extracellular] -> ddca [cyrosol]. Fatty acid permease, encoded by unknown gene.
- H+ [extracellular] + L-Phenylalanine [extracellular] -> H+ [cyrosol] + L-Phenylalanine [cyrosol]. PHEt6 (EC 2.A.3.1.-), encoded by unknown gene.
- H+ [extracellular] + L-Histidine [extracellular] -> H+ [cyrosol] + L-Histidine [cyrosol]. HISt2, encoded by unknown gene.
- H+ [extracellular] + L-Tyrosine [extracellular] -> H+ [cyrosol] + L-Tyrosine [cyrosol]. TYRt6 (EC 2.A.3.1.-), encoded by unknown gene.
- ADP-L-glycero-D-manno-heptose + kdo2-lipid a -> ADP + heptosyl-kdo2-lipidA in the cyrosol. heptosyltransferase I (LPS core synthesis) (EC 2.4.-.-), encoded by unknown gene.
- ADP-L-glycero-D-manno-heptose + heptosyl-kdo2-lipidA -> ADP + heptosyl-heptosyl-kdo2-lipidA in the cyrosol. heptosyltransferase II (LPS core synthesis) (EC 2.-.-.-), encoded by unknown gene.
- ATP + heptosyl-heptosyl-kdo2-lipidA -> ADP + phospho-heptosyl-heptosyl-kdo2-lipidA in the cyrosol. LPS heptose kinase I (LPS core synthesis) (EC 2.7.-.-), encoded by unknown gene.
- ADP-L-glycero-D-manno-heptose + phospho-heptosyl-heptosyl-kdo2-lipidA -> ADP + heptosyl-phospho-heptosyl-heptosyl-kdo2-lipidA in the cyrosol. heptosyltransferase III (LPS core synthesis) (EC 2.4.1.-), encoded by unknown gene.
- ATP + heptosyl-phospho-heptosyl-heptosyl-kdo2-lipidA -> ADP + phospho-heptosyl-phospho-heptosyl-heptosyl-kdo2-lipidA in the cyrosol. LPS heptose kinase II (LPS core synthesis), encoded by unknown gene.
- CMP-KDO + phospho-heptosyl-phospho-heptosyl-heptosyl-kdo2-lipidA -> CMP + kdo-phospho-heptosyl-phospho-heptosyl-heptosyl-kdo2-lipidA in the cyrosol. 3-deoxy-D-manno-octulosonic acid transferase III (LPS core biosynthesis), encoded by unknown gene.
- dTDP-rhamnose + kdo-phospho-heptosyl-phospho-heptosyl-heptosyl-kdo2-lipidA -> dTDP + inner core oligosaccharide lipid A in the cyrosol. rhamnosyltransferase I (LPS core biosynthesis), encoded by unknown gene.
- UDP-glucose + inner core oligosaccharide lipid A -> UDP + glucosyl-inner core oligosaccharide lipid A in the cyrosol. glucosyltransferase I (LPS core synthesis) (EC 2.4.1.-), encoded by unknown gene.
- UDP-glucose + glucosyl-inner core oligosaccharide lipid A -> UDP + galactosyl-glucosyl-inner core oligosaccharide lipid A in the cyrosol. galactosyltransferase I (LPS core synthesis) (EC 2.4.1.-), encoded by unknown gene.
- UDP-glucose + galactosyl-glucosyl-inner core oligosaccharide lipid A -> UDP + glucosyl-galactosyl-glucosyl-inner core oligosaccharide lipid A in the cyrosol. glucosyltransferase II (LPS core synthesis) (EC 2.4.1.-), encoded by unknown gene.
- UDP-glucose + glucosyl-galactosyl-glucosyl-inner core oligosaccharide lipid A -> UDP + glucosyl-glucosyl-galactosyl-glucosyl-inner core oligosaccharide lipid A in the cyrosol. glucosyltransferase III (LPS core synthesis) (EC 2.4.1.-), encoded by unknown gene.
- ADP-L-glycero-D-manno-heptose + glucosyl-glucosyl-galactosyl-glucosyl-inner core oligosaccharide lipid A -> ADP + core oligosaccharide lipid A in the cyrosol. heptosyltransferase IV (LPS core synthesis) (EC 2.4.1.56), encoded by unknown gene.
- CoA + NAD + 4MOP -> CO2 + NADH + Isovaleryl-CoA in the cyrosol. 4-Methyl-2-oxopentanoate:NAD+ oxidoreductase (EC 1.2.1.25), encoded by unknown gene.
- H+ [cyrosol] + Ca2+ [extracellular] -> H+ [extracellular] + Ca2+ [cyrosol]. calcium transport in/out via proton antiporter (EC 2.A.19.-.-), encoded by unknown gene.
- H+ [extracellular] + Palmitate [extracellular] -> H+ [cyrosol] + Palmitate [cyrosol]. Hexadecanoate transport via proton symport, encoded by unknown gene.
- 8 CoA + 7 CO2 + 6 H2O + 14 NADP + Palmitate -> 20 H+ + 14 NADPH + Acetyl-CoA + 7 Malonyl-CoA in the cyrosol. KAS8 (EC 2.3.1.41), encoded by unknown gene.
- Co2+ [extracellular] -> Co2+ [cyrosol]. cobalt transport in/out via permease (no H+), encoded by unknown gene.
- O2 + 2 2-Octaprenylphenol -> 2 2-Octaprenyl-6-hydroxyphenol in the cyrosol. 2-octaprenylphenol hydroxylase, encoded by unknown gene.
- H2O + NAD + AIR -> 4 H+ + 2 Formate + NADH + 4-Amino-5-phosphomethyl-2-methylpyrimidine in the cyrosol. 4-amino-2-methyl-5-phosphomethylpyrimidine synthetase, encoded by unknown gene.
- H+ [extracellular] + ocdca [extracellular] -> H+ [cyrosol] + ocdca [cyrosol]. Octadecanoate transport via proton symport, encoded by unknown gene.
- H+ + ATP + CoA + ocdca -> PPi + AMP + strcoa in the cyrosol. fatty-acid--CoA ligase (octadecanoate) (EC 6.2.1.3), no gene assigned.
- H+ + Glycerol-3-phosphate + ocdca -> H2O + 1-octadecanoyl-sn-glycerol 3-phosphate in the cyrosol. Lysophospholipase L1 (2-acylglycerophosphotidate, n-C18:0) (periplasm) (EC 3.1.1.5), encoded by unknown gene.
- Octadecanoyl-ACP + 1-octadecanoyl-sn-glycerol 3-phosphate -> ACP + 1,2-dioctadecanoyl-sn-glycerol 3-phosphate in the cyrosol. 1-octadecanoyl-sn-glycerol 3-phosphate O-acyltransferase (n-C18:0) (EC 2.3.1.51), no gene assigned.
- H+ [extracellular] + LACT [extracellular] -> H+ [cyrosol] + LACT [cyrosol]. Lactose transport via proton symport, encoded by unknown gene.
- NADPH + O2 + 2 N-(omega)-Hydroxyarginine -> 3 H+ + NADP + 2 Citrulline + 2 NO in the cyrosol. N-(omega)-Hydroxyarginine,NADPH:oxygen oxidoreductase (EC 1.14.13.39), encoded by unknown gene.
- H+ + 2 H2O + NADP + 2 Citrulline + 2 NO -> 2 L-Arginine + NADPH + 3 O2 in the cyrosol. L-Arginine,NADPH:oxygen oxidoreductase (nitric-oxide-forming) (EC 1.14.13.39), encoded by unknown gene.
- H+ [extracellular] + Myristic acid [extracellular] -> H+ [cyrosol] + Myristic acid [cyrosol]. Tetradecanoate transport via proton symport, encoded by unknown gene.
- H+ + ATP + CoA + Myristic acid -> PPi + AMP + Myristoyl-CoA in the cyrosol. fatty-acid--CoA ligase (tetradecanoate) (EC 6.2.1.3), no gene assigned.
- H+ [extracellular] + L-Tryptophan [extracellular] -> H+ [cyrosol] + L-Tryptophan [cyrosol]. L-tryptophan transport in via proton symport (EC 2.A.3.1.-), encoded by unknown gene.
- H+ [cyrosol] + L-Methionine [extracellular] -> L-Methionine [cyrosol] + H+ [extracellular]. L-methionine transport out via proton antiport, encoded by unknown gene.
- H+ [extracellular] + L-Threonine [extracellular] -> L-Threonine [cyrosol] + H+ [cyrosol]. THRt2, encoded by unknown gene.
- H+ [extracellular] + L-Isoleucine [extracellular] -> H+ [cyrosol] + L-Isoleucine [cyrosol]. Branched chain amino acid:H+ symporter (Isoleucine), encoded by unknown gene.
- H2O + NAD + N2 -> NADH + Nitrous oxide in the cyrosol. Nitrogen:(NAD) oxidoreductase (N2O-forming) (EC 1.7.99.6), encoded by unknown gene.
- L-Cysteine [extracellular] -> L-Cysteine [cyrosol]. EX_cys_L_e, encoded by unknown gene.
- H+ [extracellular] + Mn2+ [extracellular] -> H+ [cyrosol] + Mn2+ [cyrosol]. manganese transport in via proton symport (EC 2.A.55.-.-), encoded by unknown gene.
- ATP [cyrosol] + H2O [cyrosol] + Cu2+ [extracellular] -> H+ [cyrosol] + ADP [cyrosol] + Phosphate [cyrosol] + Cu2+ [cyrosol]. Copper transport via ABC system, no gene assigned.
- ATP [cyrosol] + H2O [cyrosol] + Cu2+ [cyrosol] -> H+ [cyrosol] + ADP [cyrosol] + Phosphate [cyrosol] + Cu2+ [extracellular]. Copper export via ATPase (EC 3.6.3.4), no gene assigned.
- S-Adenosyl-L-methionine + Putrescine -> CO2 + 5-Methylthioadenosine + Spermidine in the cyrosol. Spermidine synthase, encoded by unknown gene.
- H+ + L-Homoserine + 5-Methylthioadenosine -> H2O + S-Adenosyl-L-methionine in the cyrosol. S-Adenosyl-L-methionine hydrolase (EC 3.3.1.2), encoded by unknown gene.